Pantothenate and CoA biosynthesis in Rickettsia canadensis str. McKiel
Subsystem of KBase model GCF_000014345.1, a genome-scale metabolic model of Rickettsia canadensis str. McKiel. It holds 11 reactions and 2 genes.
The model file names no subsystems; reactions are grouped by the subsystem or pathway that their identifiers have in BiGG, VMH, KEGG or MetaCyc, so a group may be only a fragment of its pathway.

1. CoA:apo-[acyl-carrier-protein] pantetheinephosphotransferase, EC 2.7.8.-, 2.7.8.7
   CoA + apo-ACP <-> Adenosine 3-5-bisphosphate + ACP  (cytosol)
   Genes: A1E_RS01840

2. acyl carrier protein synthase, mitochondrial
   Adenosine 3-5-bisphosphate + 2 H+ + Phosphopantetheine -> H2O + CoA  (cytosol)

3. 2,3-Dihydroxy-3-methylbutanoate:NADP+ oxidoreductase (isomerizing), EC 1.1.1.86
   NADPH + H+ + ALCTT -> NADP + 2,3-Dihydroxy-isovalerate  (cytosol)

4. 2,3-Dihydroxy-3-methylbutanoate hydro-lyase, EC 4.2.1.9
   2,3-Dihydroxy-isovalerate -> H2O + 3-Methyl-2-oxobutanoate  (cytosol)

5. 5,10-Methylenetetrahydrofolate:3-methyl-2-oxobutanoate hydroxymethyltransferase, EC 2.1.2.11
   H2O + 3-Methyl-2-oxobutanoate + 5-10-Methylenetetrahydrofolate -> Tetrahydrofolate + 2-Dehydropantoate  (cytosol)

6. (R)-Pantoate:NADP+ 2-oxidoreductase, EC 1.1.1.169
   NADPH + H+ + 2-Dehydropantoate -> NADP + Pantoate  (cytosol)

7. ATP:pantothenate 4'-phosphotransferase, EC 2.7.1.33
   ATP + PAN -> ADP + H+ + 4-phosphopantothenate  (cytosol)

8. (R)-4'-Phosphopantothenate:L-cysteine ligase, EC 6.3.2.5, 6.3.2.51
   ATP + L-Cysteine + 4-phosphopantothenate -> PPi + AMP + 2 H+ + (R)-4'-Phosphopantothenoyl-L-cysteine  (cytosol)

9. N-[(R)-4'-Phosphopantothenoyl]-L-cysteine carboxy-lyase, EC 4.1.1.36
   H+ + (R)-4'-Phosphopantothenoyl-L-cysteine -> CO2 + Phosphopantetheine  (cytosol)

10. ATP:pantetheine-4'-phosphate adenylyltransferase, EC 2.7.7.3
   ATP + Phosphopantetheine -> PPi + Dephospho-CoA  (cytosol)

11. ATP:dephospho-CoA 3'-phosphotransferase, EC 2.7.1.24
   ATP + Dephospho-CoA -> ADP + CoA + H+  (cytosol)
   Genes: A1E_RS01025